One subsystem of KBase model GCF_000184435.1, a genome-scale metabolic model of Mycolicibacterium gilvum Spyr1: 4 reactions and 4 genes.
The model file names no subsystems; reactions are grouped by the subsystem or pathway that their identifiers have in BiGG, VMH, KEGG or MetaCyc, so a group may be only a fragment of its pathway.

- NADPH + H+ + d-biotin d-sulfoxide ⇌ H2O + NADP + BIOT in the cytosol. Biotin sulfoxide reductase, encoded by MSPYR1_RS16250.
- L-Alanine + H+ + Pimeloyl-CoA → CoA + CO2 + 8-Amino-7-oxononanoate in the cytosol. 6-Carboxyhexanoyl-CoA:L-alanine C-carboxyhexanoyltransferase (decarboxylating) (EC 2.3.1.47), encoded by MSPYR1_RS14620. KEGG R03210.
- S-Adenosyl-L-methionine + 8-Amino-7-oxononanoate ⇌ 7-8-Diaminononanoate + S-Adenosyl-4-methylthio-2-oxobutanoate in the cytosol. S-Adenosyl-L-methionine:8-amino-7-oxononanoate aminotransferase (EC 2.6.1.62), encoded by MSPYR1_RS14625. KEGG R03231.
- ATP + CO2 + 7-8-Diaminononanoate → ADP + Phosphate + 3 H+ + Dethiobiotin in the cytosol. 7,8-Diaminononanoate:carbon-dioxide cyclo-ligase (EC 6.3.3.3), encoded by MSPYR1_RS14615. KEGG R03182.

Genes: MSPYR1_RS14625, MSPYR1_RS14615, MSPYR1_RS16250, MSPYR1_RS14620

Subsystem: Biotin metabolism